One subsystem of ecModel_batch (SysBioChalmers/EnzymeConstrained_humanModels), a genome-scale metabolic model of Homo sapiens: 54 reactions and 22 genes.

1. (arm)
   H2O + sucrose → pmet_HMR_4303  (extracellular)
   Genes: GAA or GANC

2. (No1)
   3.2873e-07 prot_P10253 + pmet_HMR_4303 → fructose + glucose  (extracellular)
   Genes: GAA

3. (No2)
   3.2873e-07 prot_Q8TET4 + pmet_HMR_4303 → fructose + glucose  (extracellular)
   Genes: GANC

4. (arm)
   galactosylglycerol + H2O → pmet_HMR_4416  (extracellular)
   Genes: GLA or GLB1 or RPL36A

5. (No1)
   pmet_HMR_4416 + 2.7778e-11 prot_P06280 → galactose + glycerol  (extracellular)
   Genes: GLA

6. (No2)
   pmet_HMR_4416 + 1.9069e-06 prot_P16278 → galactose + glycerol  (extracellular)
   Genes: GLB1

7. (No3)
   pmet_HMR_4416 + 2.7778e-11 prot_P83881 → galactose + glycerol  (extracellular)
   Genes: RPL36A

8. (arm)
   glucose + UDP-galactose → pmet_HMR_7674  (Golgi apparatus)
   Genes: B4GALT1 or B4GALT2

9. (No1)
   pmet_HMR_7674 [Golgi apparatus] + 5.4616e-08 prot_P15291 [extracellular] → H+ [Golgi apparatus] + lactose [Golgi apparatus] + UDP [Golgi apparatus]
   Genes: B4GALT1

10. (No2)
   pmet_HMR_7674 [Golgi apparatus] + 5.4616e-08 prot_O60909 [extracellular] → H+ [Golgi apparatus] + lactose [Golgi apparatus] + UDP [Golgi apparatus]
   Genes: B4GALT2

11. (No1)
   ATP [cytosol] + D-tagatose [cytosol] + 2.5025e-05 prot_P50053 [extracellular] → ADP [cytosol] + D-tagatose-6-phosphate [cytosol] + H+ [cytosol]
   Genes: KHK

12. (arm)
   D-tagatose-6-phosphate + ITP → pmet_HMR_4775  (cytosol)
   Genes: PFKP or PFKL or PFKM

13. (No1)
   7.7809e-07 prot_Q01813 [extracellular] + pmet_HMR_4775 [cytosol] → H+ [cytosol] + IDP [cytosol] + tagatose-1,6-bisphosphate [cytosol]
   Genes: PFKP

14. (reversible) (arm)
   H+ + IDP + tagatose-1,6-bisphosphate → pmet_HMR_4775_REV  (cytosol)
   Genes: PFKP or PFKL or PFKM

15. (reversible) (No1)
   7.7809e-07 prot_Q01813 [extracellular] + pmet_HMR_4775_REV [cytosol] → D-tagatose-6-phosphate [cytosol] + ITP [cytosol]
   Genes: PFKP

16. (arm)
   D-tagatose-6-phosphate → pmet_HMR_8762  (cytosol)
   Genes: ALDOC or ALDOA or LOC112694756

17. (No1)
   4.6529e-06 prot_P09972 [extracellular] + pmet_HMR_8762 [cytosol] → DHAP [cytosol] + glyceraldehyde [cytosol]
   Genes: ALDOC

18. (reversible) (arm)
   DHAP + glyceraldehyde → pmet_HMR_8762_REV  (cytosol)
   Genes: ALDOC or ALDOA or LOC112694756

19. (reversible) (No1)
   4.6529e-06 prot_P09972 [extracellular] + pmet_HMR_8762_REV [cytosol] → D-tagatose-6-phosphate [cytosol]
   Genes: ALDOC

20. (reversible) (arm)
   CTP + D-tagatose-6-phosphate → pmet_HMR_4774_REV  (cytosol)
   Genes: PFKP or PFKL or PFKM

21. (reversible) (No1)
   7.7809e-07 prot_Q01813 [extracellular] + pmet_HMR_4774_REV [cytosol] → CDP [cytosol] + H+ [cytosol] + tagatose-1,6-bisphosphate [cytosol]
   Genes: PFKP

22. (arm)
   CDP + H+ + tagatose-1,6-bisphosphate → pmet_HMR_4774  (cytosol)
   Genes: PFKP or PFKL or PFKM

23. (No1)
   7.7809e-07 prot_Q01813 [extracellular] + pmet_HMR_4774 [cytosol] → CTP [cytosol] + D-tagatose-6-phosphate [cytosol]
   Genes: PFKP

24. (No2)
   7.7809e-07 prot_P17858 [extracellular] + pmet_HMR_4774 [cytosol] → CTP [cytosol] + D-tagatose-6-phosphate [cytosol]
   Genes: PFKL

25. (No3)
   7.7809e-07 prot_P08237 [extracellular] + pmet_HMR_4774 [cytosol] → CTP [cytosol] + D-tagatose-6-phosphate [cytosol]
   Genes: PFKM

26. (reversible) (No2)
   7.7809e-07 prot_P17858 [extracellular] + pmet_HMR_4774_REV [cytosol] → CDP [cytosol] + H+ [cytosol] + tagatose-1,6-bisphosphate [cytosol]
   Genes: PFKL

27. (reversible) (No3)
   7.7809e-07 prot_P08237 [extracellular] + pmet_HMR_4774_REV [cytosol] → CDP [cytosol] + H+ [cytosol] + tagatose-1,6-bisphosphate [cytosol]
   Genes: PFKM

28. (reversible) (No2)
   4.6529e-06 prot_P04075 [extracellular] + pmet_HMR_8762_REV [cytosol] → D-tagatose-6-phosphate [cytosol]
   Genes: ALDOA

29. (No2)
   4.6529e-06 prot_P04075 [extracellular] + pmet_HMR_8762 [cytosol] → DHAP [cytosol] + glyceraldehyde [cytosol]
   Genes: ALDOA

30. (reversible) (No2)
   7.7809e-07 prot_P17858 [extracellular] + pmet_HMR_4775_REV [cytosol] → D-tagatose-6-phosphate [cytosol] + ITP [cytosol]
   Genes: PFKL

31. (reversible) (No3)
   7.7809e-07 prot_P08237 [extracellular] + pmet_HMR_4775_REV [cytosol] → D-tagatose-6-phosphate [cytosol] + ITP [cytosol]
   Genes: PFKM

32. (No2)
   7.7809e-07 prot_P17858 [extracellular] + pmet_HMR_4775 [cytosol] → H+ [cytosol] + IDP [cytosol] + tagatose-1,6-bisphosphate [cytosol]
   Genes: PFKL

33. (No3)
   7.7809e-07 prot_P08237 [extracellular] + pmet_HMR_4775 [cytosol] → H+ [cytosol] + IDP [cytosol] + tagatose-1,6-bisphosphate [cytosol]
   Genes: PFKM

34. Ketohexokinase (D-Tagatose) (No1)
   ATP [cytosol] + D-tagatose [cytosol] + 2.5025e-05 prot_P50053 [extracellular] → ADP [cytosol] + H+ [cytosol] + D-Tagatose 1-Phosphate [cytosol]
   Genes: KHK

35. (No1)
   glucose-1-phosphate [cytosol] + H+ [cytosol] + UTP [cytosol] + 2.9728e-06 prot_Q16851 [extracellular] → PPi [cytosol] + UDP-glucose [cytosol]
   Genes: UGP2

36. (No1)
   galactose-1-phosphate [cytosol] + UDP-glucose [cytosol] + 2.8345e-06 prot_P07902 [extracellular] → glucose-1-phosphate [cytosol] + UDP-galactose [cytosol]
   Genes: GALT

37. (No1)
   glucose-1-phosphate [cytosol] + UDP-galactose [cytosol] + 9.8155e-07 prot_P07902 [extracellular] → alpha-D-galactose-1-phosphate [cytosol] + UDP-glucose [cytosol]
   Genes: GALT

38. (No1)
   alpha-D-galactose-1-phosphate [cytosol] + H+ [cytosol] + UTP [cytosol] + 2.8345e-06 prot_P07902 [extracellular] → PPi [cytosol] + UDP-galactose [cytosol]
   Genes: GALT

39. (No1)
   UDP-galactose [cytosol] + 4.4587e-09 prot_Q14376 [extracellular] → UDP-glucose [cytosol]
   Genes: GALE

40. (reversible) (No1)
   UDP-glucose [cytosol] + 4.4587e-09 prot_Q14376 [extracellular] → UDP-galactose [cytosol]
   Genes: GALE

41. (reversible) (No1)
   alpha-D-galactose-1-phosphate [cytosol] + UDP-glucose [cytosol] + 2.8345e-06 prot_P07902 [extracellular] → glucose-1-phosphate [cytosol] + UDP-galactose [cytosol]
   Genes: GALT

42. (arm)
   ATP + galactose → pmet_HMR_4130  (cytosol)
   Genes: GALK1 or GALK2

43. (No1)
   pmet_HMR_4130 [cytosol] + 3.1928e-05 prot_P51570 [extracellular] → ADP [cytosol] + alpha-D-galactose-1-phosphate [cytosol] + H+ [cytosol]
   Genes: GALK1

44. (No2)
   pmet_HMR_4130 [cytosol] + 0.00011111 prot_Q01415 [extracellular] → ADP [cytosol] + alpha-D-galactose-1-phosphate [cytosol] + H+ [cytosol]
   Genes: GALK2

45. (arm)
   ATP + galactose → pmet_HMR_4414  (cytosol)
   Genes: GALK1 or GALK2 or FAM227B

46. (No1)
   3.1928e-05 prot_P51570 [extracellular] + pmet_HMR_4414 [cytosol] → ADP [cytosol] + galactose-1-phosphate [cytosol] + H+ [cytosol]
   Genes: GALK1

47. (No2)
   0.00011111 prot_Q01415 [extracellular] + pmet_HMR_4414 [cytosol] → ADP [cytosol] + galactose-1-phosphate [cytosol] + H+ [cytosol]
   Genes: GALK2

48. (No3)
   pmet_HMR_4414 [cytosol] + 3.1928e-05 prot_Q96M60 [extracellular] → ADP [cytosol] + galactose-1-phosphate [cytosol] + H+ [cytosol]
   Genes: FAM227B

49. (arm)
   galactose + H+ + NADPH → pmet_HMR_8766  (cytosol)
   Genes: AKR1B1 or AKR1B10

50. (No1)
   pmet_HMR_8766 [cytosol] + 1.9425e-06 prot_P15121 [extracellular] → galactitol [cytosol] + NADP+ [cytosol]
   Genes: AKR1B1

51. (reversible) (arm)
   galactitol + NADP+ → pmet_HMR_8766_REV  (cytosol)
   Genes: AKR1B1 or AKR1B10

52. (reversible) (No1)
   1.9425e-06 prot_P15121 [extracellular] + pmet_HMR_8766_REV [cytosol] → galactose [cytosol] + H+ [cytosol] + NADPH [cytosol]
   Genes: AKR1B1

53. (reversible) (No2)
   1.1067e-06 prot_O60218 [extracellular] + pmet_HMR_8766_REV [cytosol] → galactose [cytosol] + H+ [cytosol] + NADPH [cytosol]
   Genes: AKR1B10

54. (No2)
   pmet_HMR_8766 [cytosol] + 1.5518e-06 prot_O60218 [extracellular] → galactitol [cytosol] + NADP+ [cytosol]
   Genes: AKR1B10

Genes: UGP2, GALE, GALK1, GALK2, GALT, GAA, GANC, FAM227B, GLA, GLB1, RPL36A, PFKP, PFKL, PFKM, B4GALT1, B4GALT2, KHK, ALDOC, ALDOA, LOC112694756, AKR1B1, AKR1B10

Subsystem: Galactose metabolism